One subsystem of AGORA2 Escherichia coli KTE18, a genome-scale metabolic model of Escherichia coli KTE18, version 2.01: 18 reactions and 37 genes.

1. S Propane 1 2 diol dehydratase, EC 4.2.1.28
   (S)-propane-1,2-diol -> H2O + Propanal  (cytosol)
   Genes: (WP_001524957.1 or WE3_RS10640) or (WE3_RS10630 or WP_001524960.1) or (WP_000405041.1 or WE3_RS10635)

2. 2-Hydroxybutyrate:NAD+ Oxidoreductase, EC 1.1.1.27
   2-Hydroxybutyrate + NAD+ <-> 2-Oxobutanoate + H+ + NADH  (cytosol)
   Genes: WE3_RS02560

3. 2-Oxobutanoate formate lyase, EC 2.3.1.54
   2-Oxobutanoate + CoA -> Formate + Propanoyl-CoA  (cytosol)
   Genes: (WE3_RS16370 or WE3_RS00570 or WE3_RS04945) or WE3_RS04945

4. 2-Methylcitrate Synthase, EC 2.3.3.5
   H2O + Oxaloacetate + Propanoyl-CoA -> 2-methylcitrate(3-) + CoA + H+  (cytosol)
   Genes: (WP_001285909.1 or WE3_RS18430) or WE3_RS22715

5. 2-methylcitrate dehydratase, EC 4.2.1.79
   2-methylcitrate(3-) -> (Z)-but-2-ene-1,2,3-tricarboxylate + H2O  (cytosol)
   Genes: WP_001524142.1 or WE3_RS18425

6. 2-methylisocitrate dehydratase, EC 4.2.1.99
   (Z)-but-2-ene-1,2,3-tricarboxylate + H2O -> (2S,3R)-3-hydroxybutane-1,2,3-tricarboxylate  (cytosol)

7. methylisocitrate lyase, EC 4.1.3.30
   (2S,3R)-3-hydroxybutane-1,2,3-tricarboxylate <-> Pyruvate + Succinate  (cytosol)
   Genes: WP_001524140.1 or WE3_RS18435

8. Malonyl CoA pyruvate carboxytransferase
   Malonyl-CoA + Pyruvate <-> Acetyl-CoA + Oxaloacetate  (cytosol)
   Genes: WE3_RS21365

9. S 2 Methyl 3 oxopropanoyl CoA pyruvate carboxyltransferase
   (S)-methylmalonyl-CoA(5-) + Pyruvate <-> Oxaloacetate + Propanoyl-CoA  (cytosol)
   Genes: WE3_RS21365

10. Propanoyl-CoA:acetyl-CoA C-acyltransferase
   choloyl-CoA(4-) + Propanoyl-CoA <-> 3alpha,7alpha,12alpha-trihydroxy-24-oxo-5beta-cholestan-26-oyl-CoA(4-) + CoA  (cytosol)
   Genes: WE3_RS18405 or WP_024186886.1

11. Phosphate acetyltransferase, EC 2.3.1.8
   phosphate + Propanoyl-CoA -> CoA + Propanoyl phosphate  (cytosol)
   Genes: WE3_RS09180 or WP_000086709.1 or WP_001525294.1

12. Propionate kinase, EC 2.7.2.1
   ADP + Propanoyl phosphate <-> ATP + Propionate  (cytosol)
   Genes: (WE3_RS09185 or WE3_RS04940 or WP_000095707.1) or WE3_RS04940 or WE3_RS04940

13. Acetate Coenzyme A Ligase (ADP-Forming), EC 6.2.1.13
   ATP + CoA + Propionate -> ADP + phosphate + Propanoyl-CoA  (cytosol)
   Genes: (WE3_RS18420 or WP_000010274.1) and (WP_001523682.1 or WE3_RS22330)

14. Acetyl Coenzyme A Synthase (Propionate), EC 6.2.1.17
   ATP + CoA + Propionate -> AMP + Propanoyl-CoA + Diphosphate  (cytosol)
   Genes: WE3_RS18420 or WP_000010274.1

15. 3-Hydroxypropionate Dehydrogenase, EC 1.1.1.59
   3-hydroxypropionate + NAD+ <-> H+ + 3-oxopropanoate + NADH  (cytosol)
   Genes: WE3_RS12875

16. 3-Oxopropanoate:NADP+ oxidoreductase (decarboxylating, CoA-acetylating)
   CoA + 3-oxopropanoate + NADP+ <-> H+ + Malonyl-CoA + NADPH  (cytosol)
   Genes: WE3_RS03445 or WP_000799949.1 or WP_001289165.1

17. Acetoacetyl Coenzyme A:Acetate Coa-Transferase, EC 6.2.1.16
   Acetoacetate + ATP + CoA -> Acetoacetyl-CoA + AMP + Diphosphate  (cytosol)
   Genes: unknown gene and (WE3_RS11800 or WP_001295492.1)

18. Methylmalonyl-CoA mutase, EC 5.4.99.2
   Succinyl-CoA <-> (R)-methylmalonyl-CoA(5-)  (cytosol)
   Genes: WE3_RS06105

Genes: WP_001524957.1, WE3_RS10640, WE3_RS10630, WP_001524960.1, WP_000405041.1, WE3_RS10635, WE3_RS02560, WE3_RS12875, WE3_RS11800, WP_001295492.1, WE3_RS18420, WP_000010274.1, WP_001523682.1, WE3_RS22330, WE3_RS21365, WP_001524142.1, WE3_RS18425, WP_001524140.1, WE3_RS18435, WP_001285909.1, WE3_RS18430, WE3_RS22715, WE3_RS06105, WE3_RS03445, WP_000799949.1, WP_001289165.1, WE3_RS16370, WE3_RS00570, WE3_RS04945, WE3_RS09185, WE3_RS04940, WP_000095707.1, WE3_RS18405, WP_024186886.1, WE3_RS09180, WP_000086709.1, WP_001525294.1

Subsystem: Propanoate metabolism